Methionine and cysteine metabolism in Escherichia coli 042
Subsystem of AGORA2 Escherichia coli 042, a genome-scale metabolic model of Escherichia coli 042, version 2.01. It holds 32 reactions and 40 genes.

reaction | equation | compartment | EC | gene rule | PMID
homoserine O-succinyltransferase | L-homoserine + Succinyl-CoA → CoA + O-Succinyl-L-homoserine | cytosol | 2.3.1.46 | 216592.3.4541.peg | -
O-succinylhomoserine lyase reversible | L-cysteine + O-Succinyl-L-homoserine ⇌ L-cystathionine + H+ + Succinate | cytosol | 4.2.99.9 | EC042_RS23010 or WP_001389933.1 | -
cystathionine b-lyase | L-cystathionine + H2O → L-homocysteine + Ammonium + Pyruvate | cytosol | 4.4.1.8 | 216592.3.1861_12.peg | -
Adenosylhomocysteinase | S-Adenosyl-L-homocysteine + H2O ⇌ Adenosine + L-homocysteine | cytosol | 3.3.1.1 | WP_000997097.1 | -
Cystathionine Beta-Synthase | L-homocysteine + L-serine → L-cystathionine + H2O | cytosol | 4.2.1.22 | 216592.3.2744_5.peg or 216592.3.2752_7.peg | -
Methionine Synthase | 5-Methyltetrahydrofolate + L-homocysteine → H+ + L-methionine + 5,6,7,8-Tetrahydrofolate | cytosol | 2.1.1.13 | 216592.3.4547.peg | -
Methionine Adenosyltransferase | ATP + H2O + L-methionine → S-Adenosyl-L-methionine + phosphate + Diphosphate | cytosol | 2.5.1.6 | EC042_RS16820 | -
Methyltransferase | 5 Methyltetrahydropteroyltri L glutamate + S-Adenosyl-L-homocysteine + H+ ⇌ S-Adenosyl-L-methionine + Tetrahydropteroyltri L glutamate | cytosol | 2.1.1.- | EC042_RS22415 or WP_000153941.1 | -
S-adenosyl-L-methionine:(S)-coclaurine-N-methyltransferase | S-Adenosyl-L-methionine + (S)-Coclaurine ⇌ S-Adenosyl-L-homocysteine + H+ + (S)-N-Methylcoclaurine | cytosol | - | EC042_RS08725 or WP_001286562.1 | -
S-adenosylhomocysteine nucleosidase reversible | S-Adenosyl-L-homocysteine + H2O ⇌ Adenine + S-Ribosyl-L-homocysteine | cytosol | 3.2.2.9 | EC042_RS00850 and EC042_RS00850 | -
S-ribosylhomocysteine cleavage enzyme | S-Ribosyl-L-homocysteine → 4,5-dihydroxy-2,3-pentanedione + L-homocysteine | cytosol | 4.4.1.21 | EC042_RS15430 or WP_001130211.1 | -
5 methyltetrahydropteroyltriglutamate homocysteine S methyltransferase | 5 Methyltetrahydropteroyltri L glutamate + L-homocysteine → L-methionine + Tetrahydropteroyltri L glutamate | cytosol | 2.1.1.14 | 216592.3.4362_18.peg | -
methionine g lyase | H2O + L-methionine → 2-Oxobutanoate + Methanethiol + Ammonium | cytosol | 4.4.1.11 | EC042_RS11070 | -
O-succinylhomoserine lyase (elimination), reversible | H2O + O-Succinyl-L-homoserine ⇌ 2-Oxobutanoate + H+ + Ammonium + Succinate | cytosol | 4.2.99.9 | EC042_RS23010 or WP_001389933.1 | -
L-methionine methanethiol-lyase | L-methionine ⇌ 2-Aminobut-2-enoate + Methanethiol | cytosol | - | EC042_RS11070 | -
L-methionine-S-oxide reductase, reversible | L-Methionine Sulfoxide + Reduced thioredoxin ⇌ H2O + L-methionine + Oxidized thioredoxin | cytosol | 1.8.4.13, 1.8.4.14 | EC042_RS25075 | -
cysteine synthase (Thiosulfate) | O-Acetyl-L-serine + Reduced thioredoxin + thiosulfate(2-) ⇌ Acetate + L-cysteine + H+ + Sulfite + Oxidized thioredoxin | cytosol | 2.5.1.47 | EC042_RS14055 | -
Cysteine Desulfhydrase | L-cysteine + H2O → Hydrogen sulfide + Ammonium + Pyruvate | cytosol | 4.4.1.1 | EC042_RS17590 | -
cysteine synthase | O-Acetyl-L-serine + Hydrogen sulfide → Acetate + L-cysteine + H+ | cytosol | 2.5.1.47 | 216592.3.2744_5.peg or 216592.3.2752_7.peg | -
Cysteine racemase | L-cysteine ⇌ D-Cysteine | cytosol | - | - | -
D-cysteine desulfhydrase | D-Cysteine + H2O ⇌ Hydrogen sulfide + Ammonium + Pyruvate | cytosol | - | - | -
3-sulfolactate bisulfite-lyase | 3-Sulfolactate ⇌ H+ + Pyruvate + Sulfite | cytosol | - | EC042_RS09655 or WP_001237796.1 | -
3-Mercaptopyruvate:Cyanide Sulfurtransferase | 3-mercaptopyruvate + Sulfite → Pyruvate + thiosulfate(2-) | cytosol | 2.8.1.2 | EC042_RS04510 or WP_000951213.1 | -
Cysteine Transaminase | 2-Oxoglutarate + L-cysteine ⇌ L-glutamate + 3-mercaptopyruvate | cytosol | 2.6.1.1, 2.6.1.3 | WP_000612068.1 | -
2-keto-4-methylthiobutyrate transamination | 2-keto-4-methylthiobutyrate + L-glutamate → 2-Oxoglutarate + L-methionine | cytosol | 2.6.1.5, 2.6.1.57 | EC042_RS03295 | -
3-Mercaptolactate:NAD+ Oxidoreductase | 3-Mercaptolactate + NAD+ ⇌ H+ + 3-mercaptopyruvate + NADH | cytosol | 1.1.1.27 | EC042_RS20820 | -
3-Mercaptopyruvate Sulfurtransferase | hydrogen cyanide + 3-mercaptopyruvate → H+ + Pyruvate + thiocyanate | cytosol | 2.8.1.2 | WP_000951213.1 or EC042_RS04510 | -
O-Acetyl-L-homoserine succinate-lyase (adding cysteine) | O-Acetyl-L-homoserine + L-cysteine → Acetate + L-cystathionine + H+ | cytosol | 2.5.1.48 | 216592.3.4476.peg | -
S-adenosyl-L-methionine:S-adenosyl-L-methionine 3-amino-3-carboxypropyltransferase | 3 S-Adenosyl-L-methionine ⇌ 3 5-Methylthioadenosine + 4 H+ + Nicotianamine | cytosol | - | EC042_RS14055 | -
RE3009C | Phosphoadenosine phosphosulfate + Reduced thioredoxin → 2 H+ + adenosine 3,5-bismonophosphate(4-) + Sulfite + Oxidized thioredoxin | cytosol | - | ((EC042_RS15820 or EC042_RS25305) and unknown gene) or (WP_000526476.1 or WP_000213035.1) | -
Serine acetyltransferase (EC 2.3.1.30) | Acetyl-CoA + L-serine → O-Acetyl-L-serine + CoA | cytosol | 2.3.1.30 | 216592.3.399_4.peg or 216592.3.4068_1.peg | -
L-Serine Ammonia-Lyase Ec:4.3.1.17 | L-serine → Ammonium + Pyruvate | cytosol | 4.3.1.17 | WP_000624298.1 or WP_000622115.1 or ((EC042_RS16005 or EC042_RS18135 or EC042_RS10510) and (EC042_RS10510 or EC042_RS18135 or EC042_RS16005)) | -

Genes: EC042_RS22415, WP_000153941.1, WP_000997097.1, EC042_RS00850, EC042_RS08725, WP_001286562.1, EC042_RS14055, EC042_RS17590, 216592.3.2744_5.peg, 216592.3.2752_7.peg, WP_000612068.1, 216592.3.1861_12.peg, EC042_RS04510, WP_000951213.1, 216592.3.4541.peg, EC042_RS20820, EC042_RS16820, 216592.3.4476.peg, EC042_RS11070, 216592.3.4547.peg, EC042_RS25075, 216592.3.4362_18.peg, EC042_RS15820, EC042_RS25305, WP_000526476.1, WP_000213035.1, EC042_RS15430, WP_001130211.1, 216592.3.399_4.peg, 216592.3.4068_1.peg, EC042_RS23010, WP_001389933.1, EC042_RS09655, WP_001237796.1, EC042_RS03295, WP_000624298.1, WP_000622115.1, EC042_RS16005, EC042_RS18135, EC042_RS10510